A KEGG organism pathway
Organism: Streptococcus mutans GS-5 (serotype c) (Prokaryotes > Bacteria > Bacilli > Streptococcus)
Derived from the reference map by orthology, which does not show that the pathway is active here.

Genes:
* SMUGS5_07340: peptidyl-prolyl cis-trans isomerase [K03767; EC 5.2.1.8]

This pathway is Viral life cycle - HIV-1 - Streptococcus mutans GS-5 (serotype c).
KEGG pathway smut03250
Class: Genetic Information Processing > Information processing in viruses
